EMBL GEMs Corynebacterium aurimucosum ATCC 700975: Glycine and Serine Metabolism
Organism: Corynebacterium aurimucosum ATCC 700975
9 reactions and 10 genes.
The model file names no subsystems; reactions are grouped by the subsystem or pathway that their identifiers have in BiGG, VMH, KEGG or MetaCyc, so a group may be only a fragment of its pathway.

- Nicotinamide adenine dinucleotide phosphate + D-Serine ⇌ 2-Aminomalonate semialdehyde + H+ + Nicotinamide adenine dinucleotide phosphate - reduced in the cytosol. D-serine dehydrogenase, encoded by CAURI_RS00575.
- Nicotinamide adenine dinucleotide phosphate + L-Serine ⇌ 2-Aminomalonate semialdehyde + H+ + Nicotinamide adenine dinucleotide phosphate - reduced in the cytosol. L-serine dehydrogenase (EC 1.1.1.276), encoded by CAURI_RS00575.
- ATP + (R)-Glycerate → D-Glycerate 2-phosphate + ADP + H+ in the cytosol. Glycerate kinase (EC 2.7.1.31), encoded by WP_012715125.1.
- 3-Phospho-D-glycerate + Nicotinamide adenine dinucleotide → 3-Phosphohydroxypyruvate + H+ + Nicotinamide adenine dinucleotide - reduced in the cytosol. Phosphoglycerate dehydrogenase (EC 1.1.1.95), encoded by serA or CAURI_RS09715.
- 3-Phosphohydroxypyruvate + L-Glutamate → 2-Oxoglutarate + O-Phospho-L-serine in the cytosol. Phosphoserine transaminase (EC 2.6.1.52), encoded by serC.
- H2O + O-Phospho-L-serine → Phosphate + L-Serine in the cytosol. Phosphoserine phosphatase (L-serine) (EC 3.1.3.3), encoded by CAURI_RS06425 or WP_012714804.1 or serB.
- L-Serine + 5,6,7,8-Tetrahydrofolate ⇌ Glycine + H2O + 5,10-Methylenetetrahydrofolate in the cytosol. Glycine hydroxymethyltransferase, reversible (EC 2.1.2.1), encoded by glyA.
- L-Serine → Ammonium + Pyruvate in the cytosol. L-serine deaminase (EC 4.3.1.19), encoded by CAURI_RS07330.
- D-Serine → Ammonium + Pyruvate in the cytosol. D-serine deaminase (EC 4.3.1.18), encoded by CAURI_RS07330.